BTH_with_gprs.xml~ (wbryant/incognito): Membrane Lipid Metabolism
Organism: Bacteroides thetaiotaomicron VPI-5482
4 reactions and 9 genes.
The model file names no subsystems; reactions are grouped by the subsystem or pathway that their identifiers have in BiGG, VMH, KEGG or MetaCyc, so a group may be only a fragment of its pathway.

reaction | equation | compartment | EC | gene rule | PMID
acetyl-CoA carboxylase | Acetyl-CoA + ATP(4-) + Bicarbonate => proton + hydrogenphosphate + ADP + Malonyl-CoA | cytoplasm | 6.4.1.2 | (BT_1915 and BT_1916 and BT_2238) or (BT_1448 and BT_1449 and BT_2238) | -
Malonyl-CoA-ACP transacylase | acyl carrier protein + Malonyl-CoA <=> Coenzyme A + Malonyl-[acyl-carrier protein] | cytoplasm | 2.3.1.-, 2.3.1.0, 2.3.1.39 | BT_0789 | -
beta-ketoacyl-ACP synthase | proton + Malonyl-[acyl-carrier protein] + Acetyl-ACP => acyl carrier protein + Acetoacetyl-ACP + CO2 | cytoplasm | 2.3.1.-, 2.3.1.179, 2.3.1.180 | (BT_0122 and BT_3358) or (BT_3358 and BT_3834) | -
Acetyl-CoA ACP transacylase | acyl carrier protein + Acetyl-CoA <=> Coenzyme A + Acetyl-ACP | cytoplasm | 2.3.1.-, 2.3.1.179, 2.3.1.180 | (BT_0122 and BT_3358) or (BT_3358 and BT_3834) | -